One subsystem of EMBL GEMs Actinomyces oris T14V, a genome-scale metabolic model of Actinomyces oris T14V: 10 reactions and 10 genes.
The model file names no subsystems; reactions are grouped by the subsystem or pathway that their identifiers have in BiGG, VMH, KEGG or MetaCyc, so a group may be only a fragment of its pathway.

- D-Glucose 6-phosphate + NADP+ <-> 6-phospho-D-glucono-1,5-lactone + H+ + NADPH in the cytosol. Glucose 6-phosphate dehydrogenase (EC 1.1.1.49), encoded by WP_060957927.1.
- 6-phospho-D-glucono-1,5-lactone + H2O -> 6-Phospho-D-gluconate + H+ in the cytosol. 6-phosphogluconolactonase (EC 3.1.1.31), encoded by WP_081093164.1.
- 6-Phospho-D-gluconate + NADP+ -> CO2 + NADPH + D-Ribulose 5-phosphate in the cytosol. Phosphogluconate dehydrogenase (EC 1.1.1.44), encoded by WP_060957926.1.
- D-Ribulose 5-phosphate <-> D-Xylulose 5-phosphate in the cytosol. Ribulose 5-phosphate 3-epimerase (EC 5.1.3.1), encoded by WP_060957894.1.
- Alpha-D-Ribose 5-phosphate + D-Xylulose 5-phosphate <-> Glyceraldehyde 3-phosphate + Sedoheptulose 7-phosphate in the cytosol. Transketolase (EC 2.2.1.1), encoded by WP_081093025.1.
- Glyceraldehyde 3-phosphate + Sedoheptulose 7-phosphate <-> D-Erythrose 4-phosphate + D-Fructose 6-phosphate in the cytosol. Transaldolase (EC 2.2.1.2), encoded by WP_060956612.1.
- Sedoheptulose 1,7-bisphosphate <-> Dihydroxyacetone phosphate + D-Erythrose 4-phosphate in the cytosol. Sedoheptulose 1,7-bisphosphate D-glyceraldehyde-3-phosphate-lyase (EC 4.1.2.13), no gene assigned.
- D-Erythrose 4-phosphate + D-Xylulose 5-phosphate <-> D-Fructose 6-phosphate + Glyceraldehyde 3-phosphate in the cytosol. Transketolase (EC 2.2.1.1), encoded by WP_081093025.1.
- ATP + Sedoheptulose 7-phosphate -> ADP + H+ + Sedoheptulose 1,7-bisphosphate in the cytosol. Phosphofructokinase (s7p) (EC 2.7.1.11), encoded by WP_060957911.1 or WP_060958218.1.
- Alpha-D-Ribose 5-phosphate <-> D-Ribulose 5-phosphate in the cytosol. Ribose-5-phosphate isomerase (EC 5.3.1.6), encoded by WP_060957354.1 or WP_060957612.1.

Genes: WP_060957927.1, WP_060957926.1, WP_060957911.1, WP_060958218.1, WP_081093164.1, WP_060957894.1, WP_060957354.1, WP_060957612.1, WP_060956612.1, WP_081093025.1

Subsystem: Pentose phosphate pathway